One subsystem of Path2Models BMID000000141037, a genome-scale metabolic model of Acidothermus cellulolyticus (strain ATCC 43068 / 11B): 15 reactions and 21 genes.
The model assigns no subsystems; reactions are grouped by the KEGG pathway of their KEGG reaction, so a group may be only a fragment of its pathway. Arrows are two-way because the pipeline did not curate directions.

- D-fructofuranose 1,6-bisphosphate(4-) ⇌ D-glyceraldehyde 3-phosphate + glycerone phosphate in the intracellular. D-fructose-1,6-bisphosphate D-glyceraldehyde-3-phosphate-lyase (glycerone-phosphate-forming) (EC 4.1.2.13), encoded by Acel_0721 or Acel_2125 or MetaCyc_GIXW_737_MONOMER or MetaCyc_GIXW_2181_MONOMER. KEGG R01068, R01070.
- glycerone phosphate ⇌ D-glyceraldehyde 3-phosphate in the intracellular. D-glyceraldehyde-3-phosphate aldose-ketose-isomerase (EC 5.3.1.1), encoded by Acel_1115 or MetaCyc_GIXW_1140_MONOMER. KEGG R01015.
- D-glyceraldehyde + glycerone phosphate ⇌ D-fructofuranose 1-phosphate(2-) in the intracellular. D-Fructose 1-phosphate D-glyceraldehyde-3-phosphate-lyase (EC 4.1.2.13), encoded by Acel_0721 or Acel_2125 or MetaCyc_GIXW_737_MONOMER or MetaCyc_GIXW_2181_MONOMER. KEGG R02568.
- H(+) + D-fructofuranose 1,6-bisphosphate(4-) + ADP ⇌ ATP + beta-D-fructofuranose 6-phosphate(2-) in the intracellular. ATP:D-fructose-6-phosphate 1-phosphotransferase (EC 2.7.1.11), encoded by Acel_0983 or Acel_1877 or MetaCyc_GIXW_1007_MONOMER. KEGG R00756, R04779.
- H2O + D-fructofuranose 1,6-bisphosphate(4-) ⇌ beta-D-fructofuranose 6-phosphate(2-) + phosphate in the intracellular. D-Fructose-1,6-bisphosphate 1-phosphohydrolase (EC 3.1.3.11), encoded by Acel_1877 or Acel_0983 or MetaCyc_GIXW_1918_MONOMER. KEGG R00762, R04780.
- H(+) + ADP + beta-D-fructofuranose 6-phosphate(2-) ⇌ beta-D-fructofuranose + ATP in the intracellular. ATP:D-fructose 6-phosphotransferase (EC 2.7.1.1, 2.7.1.4), encoded by Acel_2120. KEGG R00760, R00867.
- alpha-D-glucose ⇌ beta-D-fructofuranose in the intracellular. alpha-D-Glucose aldose-ketose-isomerase (EC 5.3.1.5), encoded by Acel_2064. KEGG R00878.
- beta-D-fructofuranose 6-phosphate(2-) ⇌ D-mannopyranose 6-phosphate(2-) in the intracellular. D-mannose-6-phosphate aldose-ketose-isomerase (EC 5.3.1.8), encoded by Acel_2098 or MetaCyc_GIXW_2152_MONOMER. KEGG R00772, R01819.
- alpha-D-mannose 1-phosphate(2-) ⇌ D-mannopyranose 6-phosphate(2-) in the intracellular. D-mannose 6-phosphate 1,6-phosphomutase (EC 5.4.2.8), encoded by Acel_0465 or Acel_1231 or MetaCyc_GIXW_477_MONOMER. KEGG R01818.
- H(+) + D-fructofuranose 1,6-bisphosphate(4-) + phosphate ⇌ diphosphate(3-) + beta-D-fructofuranose 6-phosphate(2-) in the intracellular. diphosphate:D-fructose-6-phosphate 1-phosphotransferase (EC 2.7.1.90), encoded by Acel_0983 or Acel_1877 or MetaCyc_GIXW_1007_MONOMER. KEGG R00764, R02073.
- H(+) + GTP + alpha-D-mannose 1-phosphate(2-) ⇌ diphosphate(3-) + GDP-alpha-D-mannose in the intracellular. GTP:alpha-D-mannose-1-phosphate guanylyltransferase (EC 2.7.7.13), encoded by Acel_0451 or Acel_1231. KEGG R00885.
- H2O + GDP-4-dehydro-6-deoxy-alpha-D-mannose(2-) ⇌ GDP-alpha-D-mannose in the intracellular. GDP-mannose 4,6-hydro-lyase (GDP-4-dehydro-6-deoxy-D-mannose-forming) (EC 4.2.1.47), encoded by Acel_0449 or MetaCyc_GIXW_461_MONOMER. KEGG R00888.
- H(+) + GDP-alpha-D-mannose + phosphate ⇌ H(+) + GDP(2-) + alpha-D-mannose 1-phosphate(2-) in the intracellular. GDP:D-mannose-1-phosphate guanylyltransferase (EC 2.7.7.22), encoded by Acel_0451 or Acel_1231. KEGG R00883.
- H(+) + GDP-4-dehydro-6-deoxy-alpha-D-mannose(2-) + NADPH ⇌ GDP-beta-L-fucose(2-) + NADP(+) in the intracellular. GDP-L-fucose:NADP+ 4-oxidoreductase (3,5-epimerizing) (EC 1.1.1.271), encoded by Acel_0450. KEGG R05692.
- L-rhamnofuranose ⇌ L-rhamnopyranose in the intracellular. R02438, no gene assigned. KEGG R02438.

Genes: Acel_0721, Acel_2125, MetaCyc_GIXW_737_MONOMER, MetaCyc_GIXW_2181_MONOMER, Acel_1115, MetaCyc_GIXW_1140_MONOMER, Acel_0983, Acel_1877, MetaCyc_GIXW_1007_MONOMER, MetaCyc_GIXW_1918_MONOMER, Acel_2064, Acel_2120, Acel_2098, MetaCyc_GIXW_2152_MONOMER, Acel_0465, Acel_1231, MetaCyc_GIXW_477_MONOMER, Acel_0450, Acel_0449, MetaCyc_GIXW_461_MONOMER, Acel_0451

Subsystem: Fructose and mannose metabolism